# Lysine degradation - Salmonella enterica subsp. enterica serovar Enteritidis EC20090332
KEGG pathway senv00310
Organism: Salmonella enterica subsp. enterica serovar Enteritidis EC20090332 (Prokaryotes > Bacteria > Enterobacteria > Salmonella)
Genes are placed on KEGG's reference pathway by orthology. The organism may not use every step.
Class: Metabolism > Amino acid metabolism

## Lysine degradation, bacteria, L-lysine => succinate (module M00956, complete in this genome)
(1) L-Lysine => Cadaverine. L-Lysine <=> Cadaverine + CO2 (R00462, EC 4.1.1.18). Catalysed by lysine decarboxylase: AU39_01195, AU39_12875.
(2) Cadaverine => 5-Aminopentanal. Cadaverine + 2-Oxoglutarate <=> 5-Aminopentanal + L-Glutamate (R12214, EC 2.6.1.82). Catalysed by putrescine aminotransferase: AU39_15775.
(3) 5-Aminopentanal => 5-Aminopentanoate. 5-Aminopentanal + NAD+ + H2O <=> 5-Aminopentanoate + NADH + H+ (R12215, EC 1.2.1.19). Catalysed by aminobutyraldehyde dehydrogenase: AU39_07535.
(4) 5-Aminopentanoate <=> 5-Oxopentanoate. 5-Aminopentanoate + 2-Oxoglutarate <=> 5-Oxopentanoate + L-Glutamate (R02274, EC 2.6.1.48). Catalysed by 4-aminobutyrate aminotransferase / (S)-3-amino-2-methylpropionate transaminase / 5-aminovalerate transaminase: AU39_13385.
(5) 5-Oxopentanoate <=> Glutarate. 5-Oxopentanoate + NAD+ + H2O <=> Glutarate + NADH + H+ (R02401, EC 1.2.1.20). Catalysed by succinate-semialdehyde dehydrogenase / glutarate-semialdehyde dehydrogenase: gabD (AU39_13380), AU39_22110.
(6) Glutarate + 2-Oxoglutarate => (S)-2-Hydroxyglutarate + Succinate. Glutarate + 2-Oxoglutarate + Oxygen <=> (S)-2-Hydroxyglutarate + Succinate + CO2 (R12216, EC 1.14.11.64). Catalysed by glutarate dioxygenase: AU39_13370.
(7) (S)-2-Hydroxyglutarate => 2-Oxoglutarate. (S)-2-Hydroxyglutarate + Quinone <=> 2-Oxoglutarate + Hydroquinone (R12217, EC 1.1.5.13). Catalysed by (S)-2-hydroxyglutarate dehydrogenase: AU39_13375.

## Lysine degradation, bacteria, L-lysine => glutarate => succinate/acetyl-CoA (module M00957, partly present)
(1) L-Lysine => 5-Aminopentanamide. Reaction R00449. No gene is listed for this step.
(2) 5-Aminopentanamide => 5-Aminopentanoate. Reaction R02273. No gene is listed for this step.
(3) 5-Aminopentanoate <=> 5-Oxopentanoate. Reaction R02274 (AU39_13385), as in step 4 of module M00956.
(4) 5-Oxopentanoate <=> Glutarate. Reaction R02401 (gabD, AU39_22110), as in step 5 of module M00956.
(5) Glutarate + 2-Oxoglutarate => (S)-2-Hydroxyglutarate + Succinate. Reaction R12216 (AU39_13370), as in step 6 of module M00956.
(6) (S)-2-Hydroxyglutarate => 2-Oxoglutarate. Reaction R12217 (AU39_13375), as in step 7 of module M00956.
(7) From the product of step 4: Glutarate => Glutaryl-CoA. Reaction R13035. No gene is listed for this step.
(8) Glutaryl-CoA => Crotonoyl-CoA. Reaction R02488. No gene is listed for this step.
(9) Crotonoyl-CoA => (S)-3-Hydroxybutanoyl-CoA. (S)-3-Hydroxybutanoyl-CoA <=> Crotonoyl-CoA + H2O (R03026, EC 4.2.1.17). Catalysed by 3-hydroxyacyl-CoA dehydrogenase / enoyl-CoA hydratase / 3-hydroxybutyryl-CoA epimerase: fadJ (AU39_12000); 3-hydroxyacyl-CoA dehydrogenase / enoyl-CoA hydratase / 3-hydroxybutyryl-CoA epimerase / enoyl-CoA isomerase: fadB (AU39_19540).
(10) (S)-3-Hydroxybutanoyl-CoA <=> Acetoacetyl-CoA. (S)-3-Hydroxybutanoyl-CoA + NAD+ <=> Acetoacetyl-CoA + NADH + H+ (R01975, EC 1.1.1.35). Catalysed by 3-hydroxyacyl-CoA dehydrogenase / enoyl-CoA hydratase / 3-hydroxybutyryl-CoA epimerase: fadJ; 3-hydroxyacyl-CoA dehydrogenase / enoyl-CoA hydratase / 3-hydroxybutyryl-CoA epimerase / enoyl-CoA isomerase: fadB.
(11) Acetoacetyl-CoA => Acetyl-CoA. 2 Acetyl-CoA <=> CoA + Acetoacetyl-CoA (R00238, EC 2.3.1.9). Catalysed by acetyl-CoA C-acetyltransferase: AU39_14545.

## Further reactions
  L-Lysine <=> D-Lysine (R00460, EC 5.1.1.10). Catalysed by amino-acid racemase: AU39_14525.
  2-Oxoadipate => (R)-2-Hydroxyglutarate. 2-Oxoadipate + Oxygen <=> (R)-2-Hydroxyglutarate + CO2 (R13011, EC 1.13.11.93). Catalysed by 2-oxoadipate dioxygenase/decarboxylase: AU39_07385.
  (R)-2-Hydroxyglutarate <=> 2-Oxoglutarate (R13036, EC 1.1.-.-). Catalysed by (R)-2-hydroxyglutarate dehydrogenase: AU39_08710.
  [Dihydrolipoyllysine-residue succinyltransferase] S-glutaryldihydrolipoyllysine => Glutaryl-CoA. Glutaryl-CoA + Enzyme N6-(dihydrolipoyl)lysine <=> CoA + [Dihydrolipoyllysine-residue succinyltransferase] S-glutaryldihydrolipoyllysine (R02571, EC 2.3.1.61). Catalysed by 2-oxoglutarate dehydrogenase E2 component (dihydrolipoamide succinyltransferase): AU39_03540.
  Enzyme N6-(dihydrolipoyl)lysine => Enzyme N6-(lipoyl)lysine. Enzyme N6-(dihydrolipoyl)lysine + NAD+ <=> Enzyme N6-(lipoyl)lysine + NADH + H+ (R07618, EC 1.8.1.4). Catalysed by dihydrolipoyl dehydrogenase: AU39_00780.
  D-Lysine => Cadaverine. D-Lysine <=> Cadaverine + CO2 (R12305, EC 4.1.1.116). Catalysed by D-ornithine/D-lysine decarboxylase: AU39_11855.

## Modules complete in this genome
  Lysine degradation, bacteria, L-lysine => succinate (M00956)
